One subsystem of maripaludis_filled_KBase_model (PriceLab/probannopy), a genome-scale metabolic model of an organism or community that the file does not name: 5 reactions and 5 genes.
The model file names no subsystems; reactions are grouped by the subsystem or pathway that their identifiers have in BiGG, VMH, KEGG or MetaCyc, so a group may be only a fragment of its pathway.

reaction | equation | compartment | EC | gene rule | PMID
N6-D-Biotinyl-L-lysine amidohydrolase | H2O + Biocytin <=> L-Lysine + BIOT | cytosol_0 | 3.5.1.12 | kb|g.575.peg.801 | -
6-Carboxyhyxanoate:CoA ligase (AMP-forming) | ATP + CoA + Pimelate => PPi + AMP + H+ + Pimeloyl-CoA | cytosol_0 | 6.2.1.14 | kb|g.575.peg.924 | -
6 Carboxyhexanoyl CoA L alanine C carboxyhexanoyltransferase decarboxylating | L-Alanine + H+ + Pimeloyl-CoA => CoA + CO2 + 8-Amino-7-oxononanoate | cytosol_0 | 2.3.1.47 | kb|g.575.peg.404 | -
S-Adenosyl-L-methionine:8-amino-7-oxononanoate aminotransferase | S-Adenosyl-L-methionine + 8-Amino-7-oxononanoate <=> 7-8-Diaminononanoate + S-Adenosyl-4-methylthio-2-oxobutanoate | cytosol_0 | 2.6.1.62 | kb|g.575.peg.1280 | -
7,8-Diaminononanoate:carbon-dioxide cyclo-ligase | ATP + CO2 + 7-8-Diaminononanoate => ADP + Phosphate + 3 H+ + Dethiobiotin | cytosol_0 | 6.3.3.3 | kb|g.575.peg.47 | -

Subsystem: Biotin metabolism